Pathway: Nucleotide metabolism - Rubrobacter tropicus
KEGG pathway rub01232
Organism: Rubrobacter tropicus (Prokaryotes > Bacteria > Actinomycetota > Rubrobacter)
Derived from the reference map by orthology, which does not show that the pathway is active here.
Class: Pathway map

## Guanine ribonucleotide biosynthesis, IMP => GDP,GTP (module M00050, complete in this genome)
1) IMP => Xanthosine 5'-phosphate. IMP + NAD+ + H2O <=> Xanthosine 5'-phosphate + NADH + H+ (R01130, EC 1.1.1.205). Catalysed by IMP dehydrogenase: GBA63_06310, GBA63_07510.
2) Xanthosine 5'-phosphate => GMP. ATP + Xanthosine 5'-phosphate + Ammonia <=> AMP + Diphosphate + GMP (R01230, EC 6.3.5.2). Catalysed by GMP synthase (glutamine-hydrolysing): guaA (GBA63_06315). Alternatively: ATP + Xanthosine 5'-phosphate + L-Glutamine + H2O <=> AMP + Diphosphate + GMP + L-Glutamate (R01231, EC 6.3.5.2). Catalysed by GMP synthase (glutamine-hydrolysing): guaA.
3) GMP <=> GDP. ATP + GMP <=> ADP + GDP (R00332, EC 2.7.4.8). Catalysed by guanylate kinase: GBA63_10570.
4) GDP <=> GTP. ATP + GDP <=> ADP + GTP (R00330, EC 2.7.4.6). Catalysed by nucleoside-diphosphate kinase: GBA63_11025.

## Pyrimidine ribonucleotide biosynthesis, UMP => UDP/UTP,CDP/CTP (module M00052, complete in this genome)
1) UMP <=> UDP. ATP + UMP <=> ADP + UDP (R00158, EC 2.7.4.22). Catalysed by uridylate kinase: GBA63_10200.
2) UDP <=> UTP. ATP + UDP <=> ADP + UTP (R00156, EC 2.7.4.6). Catalysed by nucleoside-diphosphate kinase: GBA63_11025.
3) UTP => CTP. ATP + UTP + Ammonia <=> ADP + Orthophosphate + CTP (R00571, EC 6.3.4.2). Catalysed by CTP synthase: GBA63_10430. Alternatively: ATP + UTP + L-Glutamine + H2O <=> ADP + Orthophosphate + CTP + L-Glutamate (R00573, EC 6.3.4.2). Catalysed by CTP synthase: GBA63_10430.
4) CTP <=> CDP. ATP + CDP <=> ADP + CTP (R00570, EC 2.7.4.6). Catalysed by nucleoside-diphosphate kinase: GBA63_11025.

## Adenine ribonucleotide biosynthesis, IMP => ADP,ATP (module M00049, complete in this genome)
1) IMP => N6-(1,2-Dicarboxyethyl)-AMP. GTP + IMP + L-Aspartate <=> GDP + Orthophosphate + N6-(1,2-Dicarboxyethyl)-AMP (R01135, EC 6.3.4.4). Catalysed by adenylosuccinate synthase: GBA63_07310.
2) N6-(1,2-Dicarboxyethyl)-AMP => AMP. N6-(1,2-Dicarboxyethyl)-AMP <=> Fumarate + AMP (R01083, EC 4.3.2.2). Catalysed by adenylosuccinate lyase: GBA63_07330.
3) AMP <=> ADP. ATP + AMP <=> 2 ADP (R00127, EC 2.7.4.3). Catalysed by adenylate kinase: GBA63_04550, GBA63_14085.
4) ADP <=> ATP. ATP + NDP <=> ADP + Nucleoside triphosphate (R00331, EC 2.7.4.6). Catalysed by nucleoside-diphosphate kinase: GBA63_11025.

## Deoxyribonucleotide biosynthesis, ADP/GDP/CDP/UDP => dATP/dGTP/dCTP/dUTP (module M00053, partly present)
1) ADP => dADP. dADP + Thioredoxin disulfide + H2O <=> Thioredoxin + ADP (R02017, EC 1.17.4.1). Catalysed by ribonucleoside-diphosphate reductase alpha chain: GBA63_16070, GBA63_22605.
2) dADP <=> dATP. ATP + dADP <=> ADP + dATP (R01137, EC 2.7.4.6). Catalysed by nucleoside-diphosphate kinase: GBA63_11025.
3) New starting compound: GDP => dGDP. dGDP + Thioredoxin disulfide + H2O <=> GDP + Thioredoxin (R02019, EC 1.17.4.1). Catalysed by ribonucleoside-diphosphate reductase alpha chain: GBA63_16070, GBA63_22605.
4) dGDP <=> dGTP. ATP + dGDP <=> ADP + dGTP (R01857, EC 2.7.4.6). Catalysed by nucleoside-diphosphate kinase: GBA63_11025.
5) New starting compound: CDP => dCDP. dCDP + Thioredoxin disulfide + H2O <=> Thioredoxin + CDP (R02024, EC 1.17.4.1). Catalysed by ribonucleoside-diphosphate reductase alpha chain: GBA63_16070, GBA63_22605.
6) dCDP <=> dCTP. ATP + dCDP <=> ADP + dCTP (R02326, EC 2.7.4.6). Catalysed by nucleoside-diphosphate kinase: GBA63_11025.
7) New starting compound: UDP <=> dUDP. dUDP + Thioredoxin disulfide + H2O <=> Thioredoxin + UDP (R02018, EC 1.17.4.1). Catalysed by ribonucleoside-diphosphate reductase alpha chain: GBA63_16070, GBA63_22605.
8) dUDP <=> dUTP. ATP + dUDP <=> ADP + dUTP (R02331, EC 2.7.4.6). Catalysed by nucleoside-diphosphate kinase: GBA63_11025.

## Pyrimidine deoxyribonucleotide biosynthesis, UDP => dTTP (module M00938, partly present)
1) UDP <=> dUDP. Reaction R02018 (GBA63_16070, GBA63_22605), as in step 7 of module M00053.
2) dUDP <=> dUTP. Reaction R02331 (GBA63_11025), as in step 8 of module M00053.
3) dUTP => dUMP. dUTP + H2O <=> dUMP + Diphosphate (R02100, EC 3.6.1.23). Catalysed by dUTP diphosphatase: GBA63_03220.
4) dUMP => dTMP. 5,10-Methylenetetrahydrofolate + dUMP + NADPH + H+ <=> Tetrahydrofolate + dTMP + NADP+ (R06613, EC 2.1.1.148). Catalysed by thymidylate synthase (FAD): thyX (GBA63_03200).
5) dTMP => dTDP. ATP + dTMP <=> ADP + dTDP (R02094, EC 2.7.4.9). Catalysed by dTMP kinase: tmk (GBA63_12490).
6) dTDP <=> dTTP. ATP + dTDP <=> ADP + dTTP (R02093, EC 2.7.4.6). Catalysed by nucleoside-diphosphate kinase: GBA63_11025.

## Adenine ribonucleotide degradation, AMP => Urate (module M00958, partly present)
1) AMP => IMP. Reaction R00181. No gene is listed for this step.
2) IMP => Inosine. IMP + H2O <=> Inosine + Orthophosphate (R01126, EC 3.1.3.5). Catalysed by 5'-nucleotidase: GBA63_17815, GBA63_17855; 5'/3'-nucleotidase: surE (GBA63_05250).
3) From the substrate of step 1: AMP => Adenosine. AMP + H2O <=> Adenosine + Orthophosphate (R00183, EC 3.1.3.5). Catalysed by 5'-nucleotidase: GBA63_17815, GBA63_17855; 5'/3'-nucleotidase: surE.
4) Adenosine => Inosine. Adenosine + H2O <=> Inosine + Ammonia (R01560, EC 3.5.4.4). Catalysed by purine-nucleoside/S-methyl-5'-thioadenosine phosphorylase / adenosine deaminase: GBA63_10725.
5) Inosine <=> Hypoxanthine. Inosine + Orthophosphate <=> Hypoxanthine + alpha-D-Ribose 1-phosphate (R01863, EC 2.4.2.1). Catalysed by purine-nucleoside phosphorylase: GBA63_15420; purine-nucleoside/S-methyl-5'-thioadenosine phosphorylase / adenosine deaminase: GBA63_10725.
6) Hypoxanthine => Xanthine. Reaction R01768 or R01769. No gene is listed for this step.
7) Xanthine => Urate. Reaction R02103 or R02107. No gene is listed for this step.

## Guanine ribonucleotide degradation, GMP => Urate (module M00959, partly present)
1) GMP => Guanosine. GMP + H2O <=> Guanosine + Orthophosphate (R01227, EC 3.1.3.5). Catalysed by 5'-nucleotidase: GBA63_17815, GBA63_17855; 5'/3'-nucleotidase: surE.
2) Guanosine <=> Guanine. Guanosine + Orthophosphate <=> Guanine + alpha-D-Ribose 1-phosphate (R02147, EC 2.4.2.1). Catalysed by purine-nucleoside phosphorylase: GBA63_15420; purine-nucleoside/S-methyl-5'-thioadenosine phosphorylase / adenosine deaminase: GBA63_10725.
3) Guanine => Xanthine. Reaction R01676. No gene is listed for this step.
4) Xanthine => Urate. Reaction R02103 or R02107. No gene is listed for this step.

## Further reactions
- Adenine <=> AMP. AMP + Diphosphate <=> Adenine + 5-Phospho-alpha-D-ribose 1-diphosphate (R00190, EC 2.4.2.7). Catalysed by adenine phosphoribosyltransferase: GBA63_10360.
- Hypoxanthine => IMP. IMP + Diphosphate <=> Hypoxanthine + 5-Phospho-alpha-D-ribose 1-diphosphate (R01132, EC 2.4.2.8). Catalysed by hypoxanthine phosphoribosyltransferase: hpt (GBA63_14385).
- dGMP => Deoxyguanosine. dGMP + H2O <=> Deoxyguanosine + Orthophosphate (R01968, EC 3.1.3.5). Catalysed by 5'-nucleotidase: GBA63_17815, GBA63_17855; 5'/3'-nucleotidase: surE.
- Deoxyguanosine <=> Guanine. Deoxyguanosine + Orthophosphate <=> Guanine + 2-Deoxy-D-ribose 1-phosphate (R01969, EC 2.4.2.1). Catalysed by purine-nucleoside phosphorylase: GBA63_15420.
- Guanine => GMP. GMP + Diphosphate <=> Guanine + 5-Phospho-alpha-D-ribose 1-diphosphate (R01229, EC 2.4.2.8). Catalysed by hypoxanthine phosphoribosyltransferase: hpt.
- dGMP <=> dGDP. ATP + dGMP <=> ADP + dGDP (R02090, EC 2.7.4.8). Catalysed by guanylate kinase: GBA63_10570.
- Cytosine => Uracil. Cytosine + H2O <=> Uracil + Ammonia (R00974, EC 3.5.4.1). Catalysed by cytosine/creatinine deaminase: codA (GBA63_00500).
- Uracil => UMP. UMP + Diphosphate <=> Uracil + 5-Phospho-alpha-D-ribose 1-diphosphate (R00966, EC 2.4.2.9). Catalysed by uracil phosphoribosyltransferase: GBA63_11625; pyrimidine operon attenuation protein / uracil phosphoribosyltransferase: pyrR (GBA63_10665).
- UMP => Uridine. UMP + H2O <=> Uridine + Orthophosphate (R00963, EC 3.1.3.5). Catalysed by 5'-nucleotidase: GBA63_17815, GBA63_17855; 5'/3'-nucleotidase: surE.
- CMP => Cytidine. CMP + H2O <=> Cytidine + Orthophosphate (R00511, EC 3.1.3.5). Catalysed by 5'-nucleotidase: GBA63_17815, GBA63_17855; 5'/3'-nucleotidase: surE.
- CMP <=> CDP. ATP + CMP <=> ADP + CDP (R00512, EC 2.7.4.25). Catalysed by CMP/dCMP kinase: cmk (GBA63_10395).
- Cytidine => Uridine. Cytidine + H2O <=> Uridine + Ammonia (R01878, EC 3.5.4.5). Catalysed by cytidine deaminase: GBA63_10870.
- dCMP => dUMP. dCMP + H2O <=> dUMP + Ammonia (R01663, EC 3.5.4.12). Catalysed by dCMP deaminase: GBA63_11620.
- dUMP => dUDP. ATP + dUMP <=> ADP + dUDP (R02098, EC 2.7.4.9). Catalysed by dTMP kinase: tmk.
- dUMP => Deoxyuridine. dUMP + H2O <=> Deoxyuridine + Orthophosphate (R02102, EC 3.1.3.5). Catalysed by 5'-nucleotidase: GBA63_17815, GBA63_17855; 5'/3'-nucleotidase: surE.
- Deoxyuridine => dUMP. ATP + Deoxyuridine <=> ADP + dUMP (R02099, EC 2.7.1.21). Catalysed by thymidine kinase: GBA63_15580.
- dCMP => Deoxycytidine. dCMP + H2O <=> Deoxycytidine + Orthophosphate (R01664, EC 3.1.3.5). Catalysed by 5'-nucleotidase: GBA63_17815, GBA63_17855; 5'/3'-nucleotidase: surE.
- dCMP <=> dCDP. ATP + dCMP <=> ADP + dCDP (R01665, EC 2.7.4.25). Catalysed by CMP/dCMP kinase: cmk.
- Deoxycytidine => Deoxyuridine. Deoxycytidine + H2O <=> Deoxyuridine + Ammonia (R02485, EC 3.5.4.5). Catalysed by cytidine deaminase: GBA63_10870.
- dTMP => Thymidine. dTMP + H2O <=> Thymidine + Orthophosphate (R01569, EC 3.1.3.5). Catalysed by 5'-nucleotidase: GBA63_17815, GBA63_17855; 5'/3'-nucleotidase: surE.
- Thymidine => dTMP. ATP + Thymidine <=> ADP + dTMP (R01567, EC 2.7.1.21). Catalysed by thymidine kinase: GBA63_15580.
- Thymidine <=> Thymine. Thymidine + Orthophosphate <=> Thymine + 2-Deoxy-D-ribose 1-phosphate (R01570, EC 2.4.2.4). Catalysed by thymidine phosphorylase: GBA63_15415.
- dTTP => dTMP. dTTP + H2O <=> dTMP + Diphosphate (R11323, EC 3.6.1.-). Catalysed by nucleoside triphosphate pyrophosphatase: GBA63_11020.
- Adenosine <=> Adenine. Adenosine + Orthophosphate <=> Adenine + alpha-D-Ribose 1-phosphate (R01561, EC 2.4.2.1). Catalysed by purine-nucleoside phosphorylase: GBA63_15420; purine-nucleoside/S-methyl-5'-thioadenosine phosphorylase / adenosine deaminase: GBA63_10725.
- Xanthine => Xanthosine 5'-phosphate. Xanthosine 5'-phosphate + Diphosphate <=> Xanthine + 5-Phospho-alpha-D-ribose 1-diphosphate (R02142, EC 2.4.2.8). Catalysed by hypoxanthine phosphoribosyltransferase: hpt.
- Xanthosine 5'-phosphate => Xanthosine. Xanthosine 5'-phosphate + H2O <=> Xanthosine + Orthophosphate (R02719, EC 3.1.3.5). Catalysed by 5'-nucleotidase: GBA63_17815, GBA63_17855; 5'/3'-nucleotidase: surE.
- Xanthosine <=> Xanthine. Xanthosine + Orthophosphate <=> Xanthine + alpha-D-Ribose 1-phosphate (R02297, EC 2.4.2.1). Catalysed by purine-nucleoside phosphorylase: GBA63_15420.
- UTP => UMP. UTP + H2O <=> UMP + Diphosphate (R00662, EC 3.6.1.-). Catalysed by nucleoside triphosphate pyrophosphatase: GBA63_11020.
- CTP => CMP. CTP + H2O <=> CMP + Diphosphate (R00515, EC 3.6.1.-). Catalysed by nucleoside triphosphate pyrophosphatase: GBA63_11020.
- XTP => Xanthosine 5'-phosphate. XTP + H2O <=> Xanthosine 5'-phosphate + Diphosphate (R02720, EC 3.6.1.66). Catalysed by XTP/dITP diphosphohydrolase: GBA63_05135.
- dIDP <=> dITP. ATP + dIDP <=> ADP + dITP (R03530, EC 2.7.4.6). Catalysed by nucleoside-diphosphate kinase: GBA63_11025.
- dITP => 2'-Deoxyinosine 5'-phosphate. dITP + H2O <=> 2'-Deoxyinosine 5'-phosphate + Diphosphate (R03531, EC 3.6.1.66). Catalysed by XTP/dITP diphosphohydrolase: GBA63_05135.
- 2'-Deoxyinosine 5'-phosphate => Deoxyinosine. 2'-Deoxyinosine 5'-phosphate + H2O <=> Deoxyinosine + Orthophosphate (R12958, EC 3.1.3.5). Catalysed by 5'-nucleotidase: GBA63_17815, GBA63_17855; 5'/3'-nucleotidase: surE.
- Deoxyinosine <=> Hypoxanthine. Deoxyinosine + Orthophosphate <=> Hypoxanthine + 2-Deoxy-D-ribose 1-phosphate (R02748, EC 2.4.2.1). Catalysed by purine-nucleoside phosphorylase: GBA63_15420.
- IDP <=> ITP. ATP + IDP <=> ADP + ITP (R00722, EC 2.7.4.6). Catalysed by nucleoside-diphosphate kinase: GBA63_11025.
- dAMP <=> dADP. ATP + dAMP <=> ADP + dADP (R01547, EC 2.7.4.3). Catalysed by adenylate kinase: GBA63_04550, GBA63_14085.
- dAMP => Deoxyadenosine. dAMP + H2O <=> Deoxyadenosine + Orthophosphate (R02088, EC 3.1.3.5). Catalysed by 5'-nucleotidase: GBA63_17815, GBA63_17855; 5'/3'-nucleotidase: surE.
- Deoxyadenosine <=> Adenine. Deoxyadenosine + Orthophosphate <=> Adenine + 2-Deoxy-D-ribose 1-phosphate (R02557, EC 2.4.2.1). Catalysed by purine-nucleoside phosphorylase: GBA63_15420.

## Modules complete in this genome
- Adenine ribonucleotide biosynthesis, IMP => ADP,ATP (M00049)
- Guanine ribonucleotide biosynthesis, IMP => GDP,GTP (M00050)
- Pyrimidine ribonucleotide biosynthesis, UMP => UDP/UTP,CDP/CTP (M00052)
